# Tyrosine metabolism - Bifidobacterium animalis subsp. lactis Bi-07
KEGG pathway bls00350
Organism: Bifidobacterium animalis subsp. lactis Bi-07 (Prokaryotes > Bacteria > Actinomycetota > Bifidobacterium)
Derived from the reference map by orthology, which does not show that the pathway is active here.
Class: Metabolism > Amino acid metabolism

[Reactions]
* L-Tyrosine <=> 3-(4-Hydroxyphenyl)pyruvate. L-Tyrosine + 2-Oxoglutarate <=> 3-(4-Hydroxyphenyl)pyruvate + L-Glutamate (R00734, EC 2.6.1.1, 2.6.1.9). Catalysed by aspartate aminotransferase: W91_0316; histidinol-phosphate aminotransferase: W91_1255; aspartate aminotransferase: W91_0262.
* 3,4-Dihydroxyphenylethyleneglycol <=> 3,4-Dihydroxymandelaldehyde. 3,4-Dihydroxyphenylethyleneglycol + NAD+ <=> 3,4-Dihydroxymandelaldehyde + NADH + H+ (R04880, EC 1.1.1.1). Catalysed by acetaldehyde dehydrogenase / alcohol dehydrogenase: W91_0394.
